One subsystem of AGORA2 Enterococcus faecalis B2593, a genome-scale metabolic model of Enterococcus faecalis B2593, version 2.01: 18 reactions and 2 genes.

- L-alanyl-L-aspartate + H2O ⇌ L-alanine + L-aspartate in the cytosol. Hydrolysis of L-alanyl-L-aspartate (EC 3.4.11.23), encoded by SA5_RS16630 or SA5_RS10650.
- L-alanyl-L-glutamine + H2O ⇌ L-alanine + L-glutamine in the cytosol. Hydrolysis of L-alanyl-L-glutamine (EC 3.4.11.23), encoded by SA5_RS16630 or SA5_RS10650.
- L-alanyl-L-glutamate + H2O ⇌ L-alanine + L-glutamate in the cytosol. Hydrolysis of L-alanyl-L-glutamate (EC 3.4.11.23), encoded by SA5_RS16630 or SA5_RS10650.
- L-alanylglycine + H2O ⇌ L-alanine + Glycine in the cytosol. Hydrolysis of L-alanylglycine (EC 3.4.11.23), encoded by SA5_RS16630 or SA5_RS10650.
- L-alanyl-L-histidine + H2O ⇌ L-alanine + L-histidine in the cytosol. Hydrolysis of L-alanyl-L-histidine (EC 3.4.11.23), encoded by SA5_RS16630 or SA5_RS10650.
- L-alanyl-L-leucine + H2O ⇌ L-alanine + L-leucine in the cytosol. Hydrolysis of L-alanyl-L-leucine (EC 3.4.11.23), encoded by SA5_RS16630 or SA5_RS10650.
- L-alanyl-L-threonine + H2O ⇌ L-alanine + L-threonine in the cytosol. Hydrolysis of L-alanyl-L-threonine (EC 3.4.11.23), encoded by SA5_RS16630 or SA5_RS10650.
- H2O + L-methionyl-L-alanine ⇌ L-alanine + L-methionine in the cytosol. Hydrolysis of L-methionyl-L-alanine (EC 3.4.11.23), encoded by SA5_RS16630 or SA5_RS10650.
- Glycyl-L-methionine + H2O ⇌ Glycine + L-methionine in the cytosol. Hydrolysis of Glycyl-L-methionine (EC 3.4.11.23), encoded by SA5_RS16630 or SA5_RS10650.
- Glycyl-L-asparagine + H2O ⇌ L-asparagine + Glycine in the cytosol. Hydrolysis of Glycyl-L-asparagine (EC 3.4.11.23), encoded by SA5_RS16630 or SA5_RS10650.
- Glycyl-L-aspartate + H2O ⇌ L-aspartate + Glycine in the cytosol. Hydrolysis of Glycyl-L-aspartate (EC 3.4.11.23), encoded by SA5_RS16630 or SA5_RS10650.
- Glycyl-L-glutamine + H2O ⇌ L-glutamine + Glycine in the cytosol. Hydrolysis of Glycyl-L-glutamine (EC 3.4.11.23), encoded by SA5_RS16630 or SA5_RS10650.
- Glycyl-L-glutamate + H2O ⇌ L-glutamate + Glycine in the cytosol. Hydrolysis of Glycyl-L-glutamate (EC 3.4.11.23), encoded by SA5_RS16630 or SA5_RS10650.
- Glycylleucine + H2O ⇌ Glycine + L-leucine in the cytosol. Hydrolysis of Glycylleucine (EC 3.4.11.2), encoded by SA5_RS16630 or SA5_RS10650.
- Glycylphenylalanine + H2O ⇌ Glycine + L-phenylalanine in the cytosol. Hydrolysis of Glycylphenylalanine (EC 3.4.11.2), encoded by SA5_RS16630 or SA5_RS10650.
- Glycylproline + H2O ⇌ Glycine + L-proline in the cytosol. Hydrolysis of Prolylglycine (EC 3.4.13.18), encoded by SA5_RS16630 or SA5_RS10650.
- Glycyl-L-tyrosine + H2O ⇌ Glycine + L-tyrosine in the cytosol. Hydrolysis of Glycyl-L-tyrosine (EC 3.4.11.23), encoded by SA5_RS16630 or SA5_RS10650.
- Gly-Cys + H2O → L-cysteine + Glycine in the cytosol. Gly-Cys aminopeptidase, encoded by SA5_RS16630 or SA5_RS10650.

Genes: SA5_RS16630, SA5_RS10650

Subsystem: Peptide metabolism